One subsystem of AGORA2 Sarcina nov ERR2230135, a genome-scale metabolic model of Sarcina nov ERR2230135, version 2.01: 5 reactions and 5 genes.

1. Coproporphyrinogen Oxidase (O2 Required), EC 1.3.3.3
   Coproporphyrinogen III + 2 H+ + O2 → 2 CO2 + 2 H2O + Protoporphyrinogen IX  (cytosol)
   Genes: ERR2230135.contigs.RAST.CDS.3349

2. glutamate-1-semialdehyde aminotransferase, EC 5.4.3.8
   L-Glutamate 1-semialdehyde ⇌ 5-Amino-4-oxopentanoate  (cytosol)
   Genes: ERR2230135.contigs.RAST.CDS.3557

3. Porphobilinogen Synthase, EC 4.2.1.24
   2 5-Amino-4-oxopentanoate → 2 H2O + H+ + Porphobilinogen  (cytosol)
   Genes: ERR2230135.contigs.RAST.CDS.3558

4. Hydroxymethylbilane Synthase, EC 2.5.1.61, 4.3.1.8
   H2O + 4 Porphobilinogen → Hydroxymethylbilane + 4 Ammonium  (cytosol)
   Genes: ERR2230135.contigs.RAST.CDS.3560

5. Uroporphyrinogen-Iii Synthase, EC 4.2.1.75
   Hydroxymethylbilane → H2O + Uroporphyrinogen III  (cytosol)
   Genes: ERR2230135.contigs.RAST.CDS.3559

Genes: ERR2230135.contigs.RAST.CDS.3349, ERR2230135.contigs.RAST.CDS.3557, ERR2230135.contigs.RAST.CDS.3560, ERR2230135.contigs.RAST.CDS.3558, ERR2230135.contigs.RAST.CDS.3559

Subsystem: Heme synthesis